One subsystem of Path2Models BMID000000142479, a genome-scale metabolic model of Escherichia coli NA114: 8 reactions and 13 genes.
The model assigns no subsystems; reactions are grouped by the KEGG pathway of their KEGG reaction, so a group may be only a fragment of its pathway. Arrows are two-way because the pipeline did not curate directions.

1. 5,6-Dihydrouracil amidohydrolase, EC 3.5.2.2
   H2O + 5,6-dihydrouracil ⇌ H(+) + N-carbamoyl-beta-alaninate  (intracellular)
   Genes: ECNA114_2914
   KEGG R02269

2. 4-aminobutanal:NAD+ 1-oxidoreductase, EC 1.2.1.-, 1.2.1.19, 1.2.1.3
   H2O + 4-ammoniobutanal + NAD(+) ⇌ 2 H(+) + NADH(2-) + 4-aminobutanoate  (intracellular)
   Genes: ECNA114_1580 or MetaCyc_GI9U_1605_MONOMER
   KEGG R02549

3. S-adenosylmethioninamine:spermidine 3-aminopropyltransferase, EC 2.5.1.16, 2.5.1.22
   H(+) + 5'-S-methyl-5'-thioadenosine + spermine(4+) ⇌ spermidine(3+) + S-adenosylmethioninaminium  (intracellular)
   Genes: ECNA114_0113
   KEGG R02869

4. 3-Hydroxypropionyl-CoA hydro-lyase, EC 4.2.1.116, 4.2.1.17
   H2O + acryloyl-CoA(4-) ⇌ 3-hydroxypropanoyl-CoA(4-)  (intracellular)
   Genes: ECNA114_2432 or ECNA114_4155
   KEGG R03045

5. beta-alanine:2-oxoglutarate aminotransferase, EC 2.6.1.19, 2.6.1.55
   3-oxopropanoate + L-glutamate ⇌ beta-alanine zwitterion + 2-oxoglutarate  (intracellular)
   Genes: ECNA114_2693 or MetaCyc_GI9U_2749_MONOMER
   KEGG R00908

6. (R)-Pantoate:beta-alanine ligase (AMP-forming), EC 6.3.2.1
   H(+) + diphosphate(3-) + AMP + (R)-pantothenate ⇌ beta-alanine zwitterion + ATP + (R)-pantoate  (intracellular)
   Genes: ECNA114_0126 or MetaCyc_GI9U_126_MONOMER
   KEGG R02473

7. L-aspartate 1-carboxy-lyase (beta-alanine-forming), EC 4.1.1.11, 4.1.1.15
   H(+) + L-aspartate(1-) ⇌ CO(2) + beta-alanine zwitterion  (intracellular)
   Genes: ECNA114_3664 or ECNA114_0123 or MetaCyc_GI9U_123_MONOMER
   KEGG R00489

8. L-Alanine:3-oxopropanoate aminotransferase, EC 2.6.1.18
   3-oxopropanoate + L-alanine zwitterion ⇌ beta-alanine zwitterion + pyruvate  (intracellular)
   Genes: ECNA114_2693
   KEGG R00907

Subsystem: beta-Alanine metabolism